# Fatty acid metabolism - Granulibacter bethesdensis CGDNIH2
KEGG pathway gbh01212
Organism: Granulibacter bethesdensis CGDNIH2 (Prokaryotes > Bacteria > Alphaproteobacteria > Granulibacter)
Genes are placed on KEGG's reference pathway by orthology. The organism may not use every step.
Only part of this genome's gene assignments is listed here.
Class: Pathway map

Fatty acid biosynthesis, elongation (module M00083, complete in this genome):
(1) Acetyl-[acyl-carrier protein] + Malonyl-[acyl-carrier protein] => Acetoacetyl-[acp]. Acetyl-[acyl-carrier protein] + Malonyl-[acyl-carrier protein] <=> Acetoacetyl-[acp] + CO2 + Acyl-carrier protein (R04355, EC 2.3.1.179, 2.3.1.41). Catalysed by 3-oxoacyl-[acyl-carrier-protein] synthase I: GbCGDNIH2_0031; 3-oxoacyl-[acyl-carrier-protein] synthase II: GbCGDNIH2_2208.
(2) Acetoacetyl-[acp] => (3R)-3-Hydroxybutanoyl-[acyl-carrier protein]. (3R)-3-Hydroxybutanoyl-[acyl-carrier protein] + NADP+ <=> Acetoacetyl-[acp] + NADPH + H+ (R04533, EC 1.1.1.100). Catalysed by 3-oxoacyl-[acyl-carrier protein] reductase: GbCGDNIH2_0057, GbCGDNIH2_2211.
(3) (3R)-3-Hydroxybutanoyl-[acyl-carrier protein] => But-2-enoyl-[acyl-carrier protein]. (3R)-3-Hydroxybutanoyl-[acyl-carrier protein] <=> But-2-enoyl-[acyl-carrier protein] + H2O (R04428, EC 4.2.1.59). Catalysed by 3-hydroxyacyl-[acyl-carrier-protein] dehydratase: GbCGDNIH2_0036, GbCGDNIH2_0943.
(4) But-2-enoyl-[acyl-carrier protein] => Butyryl-[acp]. Butyryl-[acp] + NAD+ <=> But-2-enoyl-[acyl-carrier protein] + NADH + H+ (R04429, EC 1.3.1.9). Catalysed by enoyl-[acyl-carrier protein] reductase I: GbCGDNIH2_0225; enoyl-[acyl-carrier protein] reductase II: GbCGDNIH2_0601. Alternatively: Butyryl-[acp] + NADP+ <=> But-2-enoyl-[acyl-carrier protein] + NADPH + H+ (R04430, EC 1.3.1.10). Catalysed by enoyl-[acyl-carrier protein] reductase I: GbCGDNIH2_0225.
(5) Butyryl-[acp] + Malonyl-[acyl-carrier protein] => 3-Oxohexanoyl-[acp]. Butyryl-[acp] + Malonyl-[acyl-carrier protein] <=> 3-Oxohexanoyl-[acp] + CO2 + Acyl-carrier protein (R04952, EC 2.3.1.179, 2.3.1.41). Catalysed by 3-oxoacyl-[acyl-carrier-protein] synthase I: GbCGDNIH2_0031; 3-oxoacyl-[acyl-carrier-protein] synthase II: GbCGDNIH2_2208.
(6) 3-Oxohexanoyl-[acp] => (3R)-3-Hydroxyhexanoyl-[acyl-carrier protein]. (3R)-3-Hydroxyhexanoyl-[acyl-carrier protein] + NADP+ <=> 3-Oxohexanoyl-[acp] + NADPH + H+ (R04953, EC 1.1.1.100). Catalysed by 3-oxoacyl-[acyl-carrier protein] reductase: GbCGDNIH2_0057, GbCGDNIH2_2211.
(7) (3R)-3-Hydroxyhexanoyl-[acyl-carrier protein] => trans-Hex-2-enoyl-[acp]. (3R)-3-Hydroxyhexanoyl-[acyl-carrier protein] <=> trans-Hex-2-enoyl-[acp] + H2O (R04954, EC 4.2.1.59). Catalysed by 3-hydroxyacyl-[acyl-carrier-protein] dehydratase: GbCGDNIH2_0036, GbCGDNIH2_0943.
(8) trans-Hex-2-enoyl-[acp] => Hexanoyl-[acp]. Hexanoyl-[acp] + NAD+ <=> trans-Hex-2-enoyl-[acp] + NADH + H+ (R04955, EC 1.3.1.9). Catalysed by enoyl-[acyl-carrier protein] reductase I: GbCGDNIH2_0225; enoyl-[acyl-carrier protein] reductase II: GbCGDNIH2_0601. Alternatively: Hexanoyl-[acp] + NADP+ <=> trans-Hex-2-enoyl-[acp] + NADPH + H+ (R04956, EC 1.3.1.10). Catalysed by enoyl-[acyl-carrier protein] reductase I: GbCGDNIH2_0225.
(9) Hexanoyl-[acp] + Malonyl-[acyl-carrier protein] => 3-Oxooctanoyl-[acp]. Hexanoyl-[acp] + Malonyl-[acyl-carrier protein] <=> 3-Oxooctanoyl-[acp] + CO2 + Acyl-carrier protein (R04957, EC 2.3.1.179, 2.3.1.41). Catalysed by 3-oxoacyl-[acyl-carrier-protein] synthase I: GbCGDNIH2_0031; 3-oxoacyl-[acyl-carrier-protein] synthase II: GbCGDNIH2_2208.
(10) 3-Oxooctanoyl-[acp] => (3R)-3-Hydroxyoctanoyl-[acyl-carrier protein]. (3R)-3-Hydroxyoctanoyl-[acyl-carrier protein] + NADP+ <=> 3-Oxooctanoyl-[acp] + NADPH + H+ (R04536, EC 1.1.1.100). Catalysed by 3-oxoacyl-[acyl-carrier protein] reductase: GbCGDNIH2_0057, GbCGDNIH2_2211.
(11) (3R)-3-Hydroxyoctanoyl-[acyl-carrier protein] => trans-Oct-2-enoyl-[acp]. (3R)-3-Hydroxyoctanoyl-[acyl-carrier protein] <=> trans-Oct-2-enoyl-[acp] + H2O (R04537, EC 4.2.1.59). Catalysed by 3-hydroxyacyl-[acyl-carrier-protein] dehydratase: GbCGDNIH2_0036, GbCGDNIH2_0943.
(12) trans-Oct-2-enoyl-[acp] => Octanoyl-[acp]. Octanoyl-[acp] + NAD+ <=> trans-Oct-2-enoyl-[acp] + NADH + H+ (R04958, EC 1.3.1.9). Catalysed by enoyl-[acyl-carrier protein] reductase I: GbCGDNIH2_0225; enoyl-[acyl-carrier protein] reductase II: GbCGDNIH2_0601. Alternatively: Octanoyl-[acp] + NADP+ <=> trans-Oct-2-enoyl-[acp] + NADPH + H+ (R04959, EC 1.3.1.10). Catalysed by enoyl-[acyl-carrier protein] reductase I: GbCGDNIH2_0225.
(13) Octanoyl-[acp] + Malonyl-[acyl-carrier protein] => 3-Oxodecanoyl-[acp]. Octanoyl-[acp] + Malonyl-[acyl-carrier protein] <=> 3-Oxodecanoyl-[acp] + CO2 + Acyl-carrier protein (R04960, EC 2.3.1.179, 2.3.1.41). Catalysed by 3-oxoacyl-[acyl-carrier-protein] synthase I: GbCGDNIH2_0031; 3-oxoacyl-[acyl-carrier-protein] synthase II: GbCGDNIH2_2208.
(14) 3-Oxodecanoyl-[acp] => (3R)-3-Hydroxydecanoyl-[acyl-carrier protein]. (3R)-3-Hydroxydecanoyl-[acyl-carrier protein] + NADP+ <=> 3-Oxodecanoyl-[acp] + NADPH (R04534, EC 1.1.1.100). Catalysed by 3-oxoacyl-[acyl-carrier protein] reductase: GbCGDNIH2_0057, GbCGDNIH2_2211.
(15) (3R)-3-Hydroxydecanoyl-[acyl-carrier protein] => trans-Dec-2-enoyl-[acp]. (3R)-3-Hydroxydecanoyl-[acyl-carrier protein] <=> trans-Dec-2-enoyl-[acp] + H2O (R04535, EC 4.2.1.59). Catalysed by 3-hydroxyacyl-[acyl-carrier-protein] dehydratase: GbCGDNIH2_0036, GbCGDNIH2_0943.
(16) trans-Dec-2-enoyl-[acp] => Decanoyl-[acp]. Decanoyl-[acp] + NAD+ <=> trans-Dec-2-enoyl-[acp] + NADH + H+ (R04961, EC 1.3.1.9). Catalysed by enoyl-[acyl-carrier protein] reductase I: GbCGDNIH2_0225; enoyl-[acyl-carrier protein] reductase II: GbCGDNIH2_0601. Alternatively: Decanoyl-[acp] + NADP+ <=> trans-Dec-2-enoyl-[acp] + NADPH + H+ (R04962, EC 1.3.1.10). Catalysed by enoyl-[acyl-carrier protein] reductase I: GbCGDNIH2_0225.
(17) Decanoyl-[acp] + Malonyl-[acyl-carrier protein] => 3-Oxododecanoyl-[acp]. Decanoyl-[acp] + Malonyl-[acyl-carrier protein] <=> 3-Oxododecanoyl-[acp] + CO2 + Acyl-carrier protein (R04963, EC 2.3.1.179, 2.3.1.41). Catalysed by 3-oxoacyl-[acyl-carrier-protein] synthase I: GbCGDNIH2_0031; 3-oxoacyl-[acyl-carrier-protein] synthase II: GbCGDNIH2_2208.
(18) 3-Oxododecanoyl-[acp] => (3R)-3-Hydroxydodecanoyl-[acyl-carrier protein]. (3R)-3-Hydroxydodecanoyl-[acyl-carrier protein] + NADP+ <=> 3-Oxododecanoyl-[acp] + NADPH + H+ (R04964, EC 1.1.1.100). Catalysed by 3-oxoacyl-[acyl-carrier protein] reductase: GbCGDNIH2_0057, GbCGDNIH2_2211.
(19) (3R)-3-Hydroxydodecanoyl-[acyl-carrier protein] => trans-Dodec-2-enoyl-[acp]. (3R)-3-Hydroxydodecanoyl-[acyl-carrier protein] <=> trans-Dodec-2-enoyl-[acp] + H2O (R04965, EC 4.2.1.59). Catalysed by 3-hydroxyacyl-[acyl-carrier-protein] dehydratase: GbCGDNIH2_0036, GbCGDNIH2_0943.
(20) trans-Dodec-2-enoyl-[acp] => Dodecanoyl-[acyl-carrier protein]. Dodecanoyl-[acyl-carrier protein] + NAD+ <=> trans-Dodec-2-enoyl-[acp] + NADH + H+ (R04724, EC 1.3.1.9). Catalysed by enoyl-[acyl-carrier protein] reductase I: GbCGDNIH2_0225; enoyl-[acyl-carrier protein] reductase II: GbCGDNIH2_0601. Alternatively: Dodecanoyl-[acyl-carrier protein] + NADP+ <=> trans-Dodec-2-enoyl-[acp] + NADPH + H+ (R04725, EC 1.3.1.10). Catalysed by enoyl-[acyl-carrier protein] reductase I: GbCGDNIH2_0225.
(21) Dodecanoyl-[acyl-carrier protein] + Malonyl-[acyl-carrier protein] => 3-Oxotetradecanoyl-[acp]. Dodecanoyl-[acyl-carrier protein] + Malonyl-[acyl-carrier protein] <=> 3-Oxotetradecanoyl-[acp] + CO2 + Acyl-carrier protein (R04726, EC 2.3.1.179, 2.3.1.41). Catalysed by 3-oxoacyl-[acyl-carrier-protein] synthase I: GbCGDNIH2_0031; 3-oxoacyl-[acyl-carrier-protein] synthase II: GbCGDNIH2_2208.
(22) 3-Oxotetradecanoyl-[acp] => (3R)-3-Hydroxytetradecanoyl-[acyl-carrier protein]. (3R)-3-Hydroxytetradecanoyl-[acyl-carrier protein] + NADP+ <=> 3-Oxotetradecanoyl-[acp] + NADPH + H+ (R04566, EC 1.1.1.100). Catalysed by 3-oxoacyl-[acyl-carrier protein] reductase: GbCGDNIH2_0057, GbCGDNIH2_2211.
(23) (3R)-3-Hydroxytetradecanoyl-[acyl-carrier protein] => trans-Tetradec-2-enoyl-[acp]. (3R)-3-Hydroxytetradecanoyl-[acyl-carrier protein] <=> trans-Tetradec-2-enoyl-[acp] + H2O (R04568, EC 4.2.1.59). Catalysed by 3-hydroxyacyl-[acyl-carrier-protein] dehydratase: GbCGDNIH2_0036, GbCGDNIH2_0943.
(24) trans-Tetradec-2-enoyl-[acp] => Tetradecanoyl-[acp]. Tetradecanoyl-[acp] + NAD+ <=> trans-Tetradec-2-enoyl-[acp] + NADH + H+ (R04966, EC 1.3.1.9). Catalysed by enoyl-[acyl-carrier protein] reductase I: GbCGDNIH2_0225; enoyl-[acyl-carrier protein] reductase II: GbCGDNIH2_0601. Alternatively: Tetradecanoyl-[acp] + NADP+ <=> trans-Tetradec-2-enoyl-[acp] + NADPH + H+ (R04967, EC 1.3.1.10). Catalysed by enoyl-[acyl-carrier protein] reductase I: GbCGDNIH2_0225.
(25) Tetradecanoyl-[acp] + Malonyl-[acyl-carrier protein] => 3-Oxohexadecanoyl-[acp]. Tetradecanoyl-[acp] + Malonyl-[acyl-carrier protein] <=> 3-Oxohexadecanoyl-[acp] + CO2 + Acyl-carrier protein (R04968, EC 2.3.1.179, 2.3.1.41). Catalysed by 3-oxoacyl-[acyl-carrier-protein] synthase I: GbCGDNIH2_0031; 3-oxoacyl-[acyl-carrier-protein] synthase II: GbCGDNIH2_2208.
(26) 3-Oxohexadecanoyl-[acp] => (3R)-3-Hydroxypalmitoyl-[acyl-carrier protein]. (3R)-3-Hydroxypalmitoyl-[acyl-carrier protein] + NADP+ <=> 3-Oxohexadecanoyl-[acp] + NADPH + H+ (R04543, EC 1.1.1.100). Catalysed by 3-oxoacyl-[acyl-carrier protein] reductase: GbCGDNIH2_0057, GbCGDNIH2_2211.
(27) (3R)-3-Hydroxypalmitoyl-[acyl-carrier protein] => trans-Hexadec-2-enoyl-[acp]. (3R)-3-Hydroxypalmitoyl-[acyl-carrier protein] <=> trans-Hexadec-2-enoyl-[acp] + H2O (R04544, EC 4.2.1.59). Catalysed by 3-hydroxyacyl-[acyl-carrier-protein] dehydratase: GbCGDNIH2_0036, GbCGDNIH2_0943.
(28) trans-Hexadec-2-enoyl-[acp] => Hexadecanoyl-[acp]. Hexadecanoyl-[acp] + NAD+ <=> trans-Hexadec-2-enoyl-[acp] + NADH + H+ (R04969, EC 1.3.1.9). Catalysed by enoyl-[acyl-carrier protein] reductase I: GbCGDNIH2_0225; enoyl-[acyl-carrier protein] reductase II: GbCGDNIH2_0601. Alternatively: Hexadecanoyl-[acp] + NADP+ <=> trans-Hexadec-2-enoyl-[acp] + NADPH + H+ (R04970, EC 1.3.1.10). Catalysed by enoyl-[acyl-carrier protein] reductase I: GbCGDNIH2_0225.

Fatty acid biosynthesis, initiation (module M00082, complete in this genome):
(1) Acetyl-CoA => Malonyl-CoA. ATP + Acetyl-CoA + HCO3- <=> ADP + Orthophosphate + Malonyl-CoA (R00742, EC 6.4.1.2). Catalysed by acetyl-CoA carboxylase, biotin carboxylase subunit: GbCGDNIH2_1957; acetyl-CoA carboxylase carboxyl transferase subunit alpha: GbCGDNIH2_0618; acetyl-CoA carboxylase carboxyl transferase subunit beta: GbCGDNIH2_2013; acetyl-CoA carboxylase biotin carboxyl carrier protein: GbCGDNIH2_1958.
(2) Malonyl-CoA => Malonyl-[acyl-carrier protein]. Malonyl-CoA + Acyl-carrier protein <=> CoA + Malonyl-[acyl-carrier protein] (R01626, EC 2.3.1.39). Catalysed by [acyl-carrier-protein] S-malonyltransferase: GbCGDNIH2_2212.
(3) From the substrate of step 1: Acetyl-CoA => Acetyl-[acyl-carrier protein]. Reaction R01624.
(4) Acetyl-[acyl-carrier protein] + Malonyl-[acyl-carrier protein] => Acetoacetyl-[acp]. Reaction R04355 (GbCGDNIH2_0031, GbCGDNIH2_2208), as in step 1 of module M00083.
Alternative to steps 3-4: Acetyl-CoA + Malonyl-[acyl-carrier protein] => Acetoacetyl-[acp]. Acetyl-CoA + Malonyl-[acyl-carrier protein] <=> Acetoacetyl-[acp] + CoA + CO2 (R10707, EC 2.3.1.180). Catalysed by 3-oxoacyl-[acyl-carrier-protein] synthase III: GbCGDNIH2_1014.

Further reactions:
3-Oxohexanoyl-CoA <=> Butanoyl-CoA + Acetyl-CoA. Acetyl-CoA + Butanoyl-CoA <=> CoA + 3-Oxohexanoyl-CoA (R01177, EC 2.3.1.9). Catalysed by acetyl-CoA C-acetyltransferase: GbCGDNIH2_0447.
Acetoacetyl-CoA <=> Acetyl-CoA. 2 Acetyl-CoA <=> CoA + Acetoacetyl-CoA (R00238, EC 2.3.1.9). Catalysed by acetyl-CoA C-acetyltransferase: GbCGDNIH2_0447.
Hexadecanoyl-[acp] => 3-Oxostearoyl-[acp]. Hexadecanoyl-[acp] + Malonyl-[acyl-carrier protein] <=> 3-Oxostearoyl-[acp] + Acyl-carrier protein + CO2 (R07762, EC 2.3.1.179, 2.3.1.41). Catalysed by 3-oxoacyl-[acyl-carrier-protein] synthase I: GbCGDNIH2_0031; 3-oxoacyl-[acyl-carrier-protein] synthase II: GbCGDNIH2_2208.
3-Oxostearoyl-[acp] => (3R)-3-Hydroxyoctadecanoyl-[acyl-carrier protein]. 3-Oxostearoyl-[acp] + NADPH + H+ <=> (3R)-3-Hydroxyoctadecanoyl-[acyl-carrier protein] + NADP+ (R07763, EC 1.1.1.100). Catalysed by 3-oxoacyl-[acyl-carrier protein] reductase: GbCGDNIH2_0057, GbCGDNIH2_2211.
(3R)-3-Hydroxyoctadecanoyl-[acyl-carrier protein] => (2E)-Octadecenoyl-[acp]. (3R)-3-Hydroxyoctadecanoyl-[acyl-carrier protein] <=> (2E)-Octadecenoyl-[acp] + H2O (R07764, EC 2.3.1.-, 4.2.1.-). Catalysed by 3-hydroxyacyl-[acyl-carrier-protein] dehydratase: GbCGDNIH2_0036, GbCGDNIH2_0943.
(2E)-Octadecenoyl-[acp] => Octadecanoyl-[acyl-carrier protein]. (2E)-Octadecenoyl-[acp] + NADH + H+ <=> Octadecanoyl-[acyl-carrier protein] + NAD+ (R07765, EC 1.3.1.9). Catalysed by enoyl-[acyl-carrier protein] reductase I: GbCGDNIH2_0225; enoyl-[acyl-carrier protein] reductase II: GbCGDNIH2_0601.

Modules complete in this genome:
Fatty acid biosynthesis, initiation (M00082)
Fatty acid biosynthesis, elongation (M00083)
